One subsystem of 61645.240 (emmamglass/ProbioticsAndWomensHealth), a genome-scale metabolic model of Enterobacter asburiae: 7 reactions and 4 genes.
The model file names no subsystems; reactions are grouped by the subsystem or pathway that their identifiers have in BiGG, VMH, KEGG or MetaCyc, so a group may be only a fragment of its pathway.
Gene identifiers with a prefix, such as eau:DI57_07095, appear to be sequence matches in KEGG and can belong to other species.

reaction | equation | compartment | EC | gene rule | PMID
2-Hydroxy-5-Methyl-Cis,Cis-Muconate 2-Oxo-5-Methyl-Cis-Muconate Isomerase | 2-Hydroxy-5-methyl-cis,cis-muconate <=> 2-Oxo-5-methyl-cis-muconate | cytosol | 5.3.2.- | eau:DI57_07095 | -
rxn03603 | Toluate + NADPH + O2 + H+ => 4-Methylcyclohexa-3,5-diene-1,2-cis-diol-1-carboxylic acid + NADP | cytosol | 1.14.12.- | esj:SJ05684_b58670 or hoh:Hoch_5279 | -
rxn03728 | o-Toluate + NADH + O2 + H+ => 1,2-Dihydroxy-6-methylcyclohexa-3,5-dienecarboxylate + NAD | cytosol | 1.14.12.- | esj:SJ05684_b58670 or hoh:Hoch_5279 | -
benzoate 1,2-dioxygenase | NADH + O2 + H+ + Toluate => 4-Methylcyclohexa-3,5-diene-1,2-cis-diol-1-carboxylic acid + NAD | cytosol | 1.14.12.- | esj:SJ05684_b58670 or hoh:Hoch_5279 | -
benzoate 1,2-dioxygenase | m-toluate + NADH + O2 + H+ => 1,2-Dihydroxy-3-methylcyclohexa-3,5-dienecarboxylate + NAD | cytosol | 1.14.12.- | esj:SJ05684_b58670 or hoh:Hoch_5279 | -
4-Methylcatechol:oxygen 2,3-oxidoreductase(decyclizing) | 4-Methylcatechol + O2 => 2-Hydroxy-5-methyl-cis,cis-muconic semialdehyde + H+ | cytosol | 1.13.11.2 | tro:trd_A0934 | -
3-Methylcatechol:oxygen 2,3-oxidoreductase(decyclizing) | O2 + 3-Methylcatechol => 2-Hydroxy-6-oxo-hept-2,4-dienoate + H+ | cytosol | 1.13.11.2 | tro:trd_A0934 | -

Subsystem: Xylene degradation